A KEGG organism pathway
Organism: Rhodococcus sp. ZPP (Prokaryotes > Bacteria > Actinomycetota > Rhodococcus)
Genes are placed on KEGG's reference pathway by orthology. The organism may not use every step.
Only part of this genome's gene assignments is listed here.

[Reaction sequence 1 (genes listed for only part of it)]
1. UDP => dUDP. dUDP + Thioredoxin disulfide + H2O <=> Thioredoxin + UDP (R02018, EC 1.17.4.1). Catalysed by ribonucleoside-diphosphate reductase alpha chain: nrdE (HYG77_28510).
2. dUDP <=> dUTP. ATP + dUDP <=> ADP + dUTP (R02331, EC 2.7.4.6). Catalysed by nucleoside-diphosphate kinase: ndk (HYG77_04325).
3. dUTP => dUMP. dUTP + H2O <=> dUMP + Diphosphate (R02100, EC 3.6.1.23). Catalysed by dUTP diphosphatase: dut (HYG77_29870).
4. dUMP => dTMP. Reaction R02101 or R06613.
5. dTMP => dTDP. ATP + dTMP <=> ADP + dTDP (R02094, EC 2.7.4.9). Catalysed by dTMP kinase: HYG77_27960.
6. dTDP <=> dTTP. ATP + dTDP <=> ADP + dTTP (R02093, EC 2.7.4.6). Catalysed by nucleoside-diphosphate kinase: ndk.

[Reaction sequence 2]
1. ADP => dADP. dADP + Thioredoxin disulfide + H2O <=> Thioredoxin + ADP (R02017, EC 1.17.4.1). Catalysed by ribonucleoside-diphosphate reductase alpha chain: nrdE.
2. dADP => dATP. ATP + dADP <=> ADP + dATP (R01137, EC 2.7.4.6). Catalysed by nucleoside-diphosphate kinase: ndk.
3. New starting compound: GDP => dGDP. dGDP + Thioredoxin disulfide + H2O <=> GDP + Thioredoxin (R02019, EC 1.17.4.1). Catalysed by ribonucleoside-diphosphate reductase alpha chain: nrdE.
4. dGDP => dGTP. ATP + dGDP <=> ADP + dGTP (R01857, EC 2.7.4.6). Catalysed by nucleoside-diphosphate kinase: ndk.
5. New starting compound: CDP => dCDP. dCDP + Thioredoxin disulfide + H2O <=> Thioredoxin + CDP (R02024, EC 1.17.4.1). Catalysed by ribonucleoside-diphosphate reductase alpha chain: nrdE.
6. dCDP <=> dCTP. ATP + dCDP <=> ADP + dCTP (R02326, EC 2.7.4.6). Catalysed by nucleoside-diphosphate kinase: ndk.
7. New starting compound: UDP => dUDP. Reaction R02018 (nrdE), as in step 1 of reaction sequence 1.
8. dUDP <=> dUTP. Reaction R02331 (ndk), as in step 2 of reaction sequence 1.

[Reaction sequence 3 (genes listed for only part of it)]
1. UMP <=> UDP. ATP + UMP <=> ADP + UDP (R00158, EC 2.7.4.22). Catalysed by uridylate kinase: HYG77_29090.
2. UDP <=> UTP. ATP + UDP <=> ADP + UTP (R00156, EC 2.7.4.6). Catalysed by nucleoside-diphosphate kinase: ndk.
3. UTP => CTP. Reaction R00571 or R00573.
4. CTP <=> CDP. ATP + CDP <=> ADP + CTP (R00570, EC 2.7.4.6). Catalysed by nucleoside-diphosphate kinase: ndk.

[Further reactions]
L-Glutamine => Carbamoyl phosphate. 2 ATP + L-Glutamine + HCO3- + H2O <=> 2 ADP + Orthophosphate + L-Glutamate + Carbamoyl phosphate (R00575, EC 6.3.5.5). Catalysed by carbamoyl-phosphate synthase large subunit: carB (HYG77_30675); carbamoyl-phosphate synthase small subunit: carA (HYG77_30670).
Orotidine 5'-phosphate => UMP. Orotidine 5'-phosphate <=> UMP + CO2 (R00965, EC 4.1.1.23). Catalysed by orotidine-5'-phosphate decarboxylase: pyrF (HYG77_30680).
Uracil => UMP. UMP + Diphosphate <=> Uracil + 5-Phospho-alpha-D-ribose 1-diphosphate (R00966, EC 2.4.2.9). Catalysed by uracil phosphoribosyltransferase: upp (HYG77_11555), upp (HYG77_27610); pyrimidine operon attenuation protein / uracil phosphoribosyltransferase: pyrR (HYG77_30650).
UMP => Uridine. UMP + H2O <=> Uridine + Orthophosphate (R00963, EC 3.1.3.5). Catalysed by 5'/3'-nucleotidase: HYG77_25335.
dUMP => dUDP. ATP + dUMP <=> ADP + dUDP (R02098, EC 2.7.4.9). Catalysed by dTMP kinase: HYG77_27960.
dUMP => Deoxyuridine. dUMP + H2O <=> Deoxyuridine + Orthophosphate (R02102, EC 3.1.3.5). Catalysed by 5'/3'-nucleotidase: HYG77_25335.
dTMP => Thymidine. dTMP + H2O <=> Thymidine + Orthophosphate (R01569, EC 3.1.3.5). Catalysed by 5'/3'-nucleotidase: HYG77_25335.
dTTP => dTMP. dTTP + H2O <=> dTMP + Diphosphate (R11323, EC 3.6.1.-). Catalysed by nucleoside triphosphate pyrophosphatase: maf (HYG77_27795).
UTP => UMP. UTP + H2O <=> UMP + Diphosphate (R00662, EC 3.6.1.-). Catalysed by nucleoside triphosphate pyrophosphatase: maf.
CTP => CMP. CTP + H2O <=> CMP + Diphosphate (R00515, EC 3.6.1.-). Catalysed by nucleoside triphosphate pyrophosphatase: maf.
CMP => Cytidine. CMP + H2O <=> Cytidine + Orthophosphate (R00511, EC 3.1.3.5). Catalysed by 5'/3'-nucleotidase: HYG77_25335.
dCMP => Deoxycytidine. dCMP + H2O <=> Deoxycytidine + Orthophosphate (R01664, EC 3.1.3.5). Catalysed by 5'/3'-nucleotidase: HYG77_25335.
2'-Deoxy-5-hydroxymethylcytidine-5'-diphosphate => 2'-Deoxy-5-hydroxymethylcytidine-5'-triphosphate. 2'-Deoxy-5-hydroxymethylcytidine-5'-diphosphate + ATP <=> 2'-Deoxy-5-hydroxymethylcytidine-5'-triphosphate + ADP (R00139, EC 2.7.4.6). Catalysed by nucleoside-diphosphate kinase: ndk.
3'-UMP => Uridine. 3'-UMP + H2O <=> Uridine + Orthophosphate (R01877, EC 3.1.3.6). Catalysed by 5'/3'-nucleotidase: HYG77_25335.
3'-CMP => Cytidine. 3'-CMP + H2O <=> Cytidine + Orthophosphate (R02370, EC 3.1.3.6). Catalysed by 5'/3'-nucleotidase: HYG77_25335.

The pathway described above: Pyrimidine metabolism - Rhodococcus sp. ZPP
KEGG pathway rhzp00240
Class: Metabolism > Nucleotide metabolism

[Modules complete in this genome]
Pyrimidine deoxyribonucleotide biosynthesis, UDP => dTTP (M00938)
